AGORA2 Staphylococcus aureus subsp aureus VRS5: Inositol phosphate metabolism
Organism: Staphylococcus aureus subsp aureus VRS5
3 reactions and 1 gene.

reaction | equation | compartment | EC | gene rule | PMID
MI1PP: Myo-Inositol 1-Phosphatase | Water + 1D-myo-inositol 1-phosphate(2-) → myo-inositol + hydrogenphosphate | cytosol | 3.1.3.25 | MQI_RS10395 | -
MI3PP: Myo-Inositol 3-Phosphatase | Water + 1D-myo-inositol 3-phosphate(2-) → myo-inositol + hydrogenphosphate | cytosol | 3.1.3.25 | MQI_RS10395 | -
MI4PP: Myo-Inositol 4-Phosphatase | Water + 1D-myo-inositol 4-phosphate(2-) → myo-inositol + hydrogenphosphate | cytosol | 3.1.3.25 | MQI_RS10395 | -